Biosynthesis of amino acids - Helicobacter bizzozeronii
KEGG pathway hbi01230
Organism: Helicobacter bizzozeronii (Prokaryotes > Bacteria > Campylobacterota > Helicobacter)
Derived from the reference map by orthology, which does not show that the pathway is active here.
Class: Pathway map

This map presents a modular architecture of the biosynthesis pathways of twenty amino acids, which may be viewed as consisting of the core part and its extensions. The core part is the KEGG module for conversion of three-carbon compounds from glyceraldehyde-3P to pyruvate, together with the pathways around serine and glycine. This KEGG module is the most conserved one in the KEGG MODULE database and is found in almost all the completely sequenced genomes. The extensions are the pathways containing the reaction modules RM001, RM033, RM032, and RM002 for biosynthesis of branched-chain amino acids (left) and basic amino acids (bottom), and the pathways for biosynthesis of histidine and aromatic amino acids (top right). It is interesting to note that the so-called essential amino acids that cannot be synthesized in human and other organisms generally appear in these extensions. Furthermore, the bottom extension of basic amino acids appears to be most divergent containing multiple pathways for lysine biosynthesis and multiple gene sets for arginine biosynthesis.

## Lysine biosynthesis, succinyl-DAP pathway, aspartate => lysine (module M00016, complete in this genome)
1) L-Aspartate => 4-Phospho-L-aspartate. ATP + L-Aspartate <=> ADP + 4-Phospho-L-aspartate (R00480, EC 2.7.2.4). Catalysed by aspartate kinase: HBZC1_13840.
2) 4-Phospho-L-aspartate => L-Aspartate 4-semialdehyde. L-Aspartate 4-semialdehyde + Orthophosphate + NADP+ <=> 4-Phospho-L-aspartate + NADPH + H+ (R02291, EC 1.2.1.11). Catalysed by aspartate-semialdehyde dehydrogenase: HBZC1_06940.
3) L-Aspartate 4-semialdehyde => (2S,4S)-4-Hydroxy-2,3,4,5-tetrahydrodipicolinate. L-Aspartate 4-semialdehyde + Pyruvate <=> (2S,4S)-4-Hydroxy-2,3,4,5-tetrahydrodipicolinate + H2O (R10147, EC 4.3.3.7). Catalysed by 4-hydroxy-tetrahydrodipicolinate synthase: HBZC1_04440.
4) (2S,4S)-4-Hydroxy-2,3,4,5-tetrahydrodipicolinate => 2,3,4,5-Tetrahydrodipicolinate. 2,3,4,5-Tetrahydrodipicolinate + NAD+ + H2O <=> (2S,4S)-4-Hydroxy-2,3,4,5-tetrahydrodipicolinate + NADH + H+ (R04198, EC 1.17.1.8). Catalysed by 4-hydroxy-tetrahydrodipicolinate reductase: HBZC1_16300. Alternatively: 2,3,4,5-Tetrahydrodipicolinate + NADP+ + H2O <=> (2S,4S)-4-Hydroxy-2,3,4,5-tetrahydrodipicolinate + NADPH + H+ (R04199, EC 1.17.1.8). Catalysed by 4-hydroxy-tetrahydrodipicolinate reductase: HBZC1_16300.
5) 2,3,4,5-Tetrahydrodipicolinate => N-Succinyl-2-L-amino-6-oxoheptanedioate. Succinyl-CoA + 2,3,4,5-Tetrahydrodipicolinate + H2O <=> CoA + N-Succinyl-2-L-amino-6-oxoheptanedioate (R04365, EC 2.3.1.117). Catalysed by 2,3,4,5-tetrahydropyridine-2,6-dicarboxylate N-succinyltransferase: HBZC1_09710.
6) N-Succinyl-2-L-amino-6-oxoheptanedioate => N-Succinyl-LL-2,6-diaminoheptanedioate. N-Succinyl-LL-2,6-diaminoheptanedioate + 2-Oxoglutarate <=> N-Succinyl-2-L-amino-6-oxoheptanedioate + L-Glutamate (R04475, EC 2.6.1.17). Catalysed by N-succinyldiaminopimelate aminotransferase: HBZC1_16180.
7) N-Succinyl-LL-2,6-diaminoheptanedioate => LL-2,6-Diaminoheptanedioate. N-Succinyl-LL-2,6-diaminoheptanedioate + H2O <=> Succinate + LL-2,6-Diaminoheptanedioate (R02734, EC 3.5.1.18). Catalysed by succinyl-diaminopimelate desuccinylase: HBZC1_10830.
8) LL-2,6-Diaminoheptanedioate <=> meso-2,6-Diaminoheptanedioate (R02735, EC 5.1.1.7). Catalysed by diaminopimelate epimerase: HBZC1_02860.
9) meso-2,6-Diaminoheptanedioate => L-Lysine. meso-2,6-Diaminoheptanedioate <=> L-Lysine + CO2 (R00451, EC 4.1.1.20). Catalysed by diaminopimelate decarboxylase: HBZC1_18700.

## Shikimate pathway, phosphoenolpyruvate + erythrose-4P => chorismate (module M00022, complete in this genome)
1) Phosphoenolpyruvate + D-Erythrose 4-phosphate => 2-Dehydro-3-deoxy-D-arabino-heptonate 7-phosphate. Phosphoenolpyruvate + D-Erythrose 4-phosphate + H2O <=> 2-Dehydro-3-deoxy-D-arabino-heptonate 7-phosphate + Orthophosphate (R01826, EC 2.5.1.54). Catalysed by 3-deoxy-7-phosphoheptulonate synthase: HBZC1_15750.
2) 2-Dehydro-3-deoxy-D-arabino-heptonate 7-phosphate => 3-Dehydroquinate. 2-Dehydro-3-deoxy-D-arabino-heptonate 7-phosphate <=> 3-Dehydroquinate + Orthophosphate (R03083, EC 4.2.3.4). Catalysed by 3-dehydroquinate synthase: HBZC1_06160.
3) 3-Dehydroquinate => 3-Dehydroshikimate. 3-Dehydroquinate <=> 3-Dehydroshikimate + H2O (R03084, EC 4.2.1.10). Catalysed by 3-dehydroquinate dehydratase II: HBZC1_05730.
4) 3-Dehydroshikimate => Shikimate. Shikimate + NADP+ <=> 3-Dehydroshikimate + NADPH + H+ (R02413, EC 1.1.1.25). Catalysed by shikimate dehydrogenase: HBZC1_00370.
5) Shikimate => Shikimate 3-phosphate. ATP + Shikimate <=> ADP + Shikimate 3-phosphate (R02412, EC 2.7.1.71). Catalysed by shikimate kinase: HBZC1_15280.
6) Shikimate 3-phosphate => 5-O-(1-Carboxyvinyl)-3-phosphoshikimate. Phosphoenolpyruvate + Shikimate 3-phosphate <=> Orthophosphate + 5-O-(1-Carboxyvinyl)-3-phosphoshikimate (R03460, EC 2.5.1.19). Catalysed by 3-phosphoshikimate 1-carboxyvinyltransferase: HBZC1_13020.
7) 5-O-(1-Carboxyvinyl)-3-phosphoshikimate => Chorismate. 5-O-(1-Carboxyvinyl)-3-phosphoshikimate <=> Chorismate + Orthophosphate (R01714, EC 4.2.3.5). Catalysed by chorismate synthase: HBZC1_05890.

## Tryptophan biosynthesis, chorismate => tryptophan (module M00023, complete in this genome)
1) Chorismate => Anthranilate. Chorismate + Ammonia <=> Anthranilate + Pyruvate + H2O (R00985, EC 4.1.3.27). Catalysed by anthranilate synthase component I: HBZC1_14270; anthranilate synthase component II: HBZC1_14260. Alternatively: Chorismate + L-Glutamine <=> Anthranilate + Pyruvate + L-Glutamate (R00986, EC 4.1.3.27). Catalysed by anthranilate synthase component I: HBZC1_14270; anthranilate synthase component II: HBZC1_14260.
2) Anthranilate => N-(5-Phospho-D-ribosyl)anthranilate. N-(5-Phospho-D-ribosyl)anthranilate + Diphosphate <=> Anthranilate + 5-Phospho-alpha-D-ribose 1-diphosphate (R01073, EC 2.4.2.18). Catalysed by anthranilate phosphoribosyltransferase: HBZC1_14250.
3) N-(5-Phospho-D-ribosyl)anthranilate <=> 1-(2-Carboxyphenylamino)-1-deoxy-D-ribulose 5-phosphate (R03509, EC 5.3.1.24). Catalysed by indole-3-glycerol phosphate synthase / phosphoribosylanthranilate isomerase: HBZC1_14240.
4) 1-(2-Carboxyphenylamino)-1-deoxy-D-ribulose 5-phosphate => Indoleglycerol phosphate. 1-(2-Carboxyphenylamino)-1-deoxy-D-ribulose 5-phosphate <=> Indoleglycerol phosphate + CO2 + H2O (R03508, EC 4.1.1.48). Catalysed by indole-3-glycerol phosphate synthase: HBZC1_03670; indole-3-glycerol phosphate synthase / phosphoribosylanthranilate isomerase: HBZC1_14240.
5) Indoleglycerol phosphate => L-Tryptophan. L-Serine + Indoleglycerol phosphate <=> L-Tryptophan + D-Glyceraldehyde 3-phosphate + H2O (R02722, EC 4.2.1.20). Catalysed by tryptophan synthase alpha chain: HBZC1_14220; tryptophan synthase beta chain: HBZC1_14230, HBZC1_14980.

## Threonine biosynthesis, aspartate => homoserine => threonine (module M00018, complete in this genome)
1) L-Aspartate => 4-Phospho-L-aspartate. Reaction R00480 (HBZC1_13840), as in step 1 of module M00016.
2) 4-Phospho-L-aspartate => L-Aspartate 4-semialdehyde. Reaction R02291 (HBZC1_06940), as in step 2 of module M00016.
3) L-Aspartate 4-semialdehyde => L-Homoserine. L-Homoserine + NAD+ <=> L-Aspartate 4-semialdehyde + NADH + H+ (R01773, EC 1.1.1.3). Catalysed by homoserine dehydrogenase: HBZC1_16340. Alternatively: L-Homoserine + NADP+ <=> L-Aspartate 4-semialdehyde + NADPH + H+ (R01775, EC 1.1.1.3). Catalysed by homoserine dehydrogenase: HBZC1_16340.
4) L-Homoserine => O-Phospho-L-homoserine. ATP + L-Homoserine <=> ADP + O-Phospho-L-homoserine (R01771, EC 2.7.1.39). Catalysed by homoserine kinase: HBZC1_06320.
5) O-Phospho-L-homoserine => L-Threonine. O-Phospho-L-homoserine + H2O <=> L-Threonine + Orthophosphate (R01466, EC 4.2.3.1). Catalysed by threonine synthase: HBZC1_05430.

## Pentose phosphate pathway, non-oxidative phase, fructose-6P => ribose-5P (module M00007, complete in this genome)
1) D-Fructose 6-phosphate + D-Glyceraldehyde 3-phosphate <=> D-Erythrose 4-phosphate + D-Xylulose 5-phosphate (R01067, EC 2.2.1.1). Catalysed by transketolase: HBZC1_08730, HBZC1_11790.
2) D-Erythrose 4-phosphate + D-Fructose 6-phosphate <=> Sedoheptulose 7-phosphate + D-Glyceraldehyde 3-phosphate. Sedoheptulose 7-phosphate + D-Glyceraldehyde 3-phosphate <=> D-Erythrose 4-phosphate + D-Fructose 6-phosphate (R08575, EC 2.2.1.2). Catalysed by transaldolase: HBZC1_07630.
3) Sedoheptulose 7-phosphate + D-Glyceraldehyde 3-phosphate <=> D-Ribose 5-phosphate + D-Xylulose 5-phosphate (R01641, EC 2.2.1.1). Catalysed by transketolase: HBZC1_08730, HBZC1_11790.
4) D-Xylulose 5-phosphate <=> D-Ribulose 5-phosphate. D-Ribulose 5-phosphate <=> D-Xylulose 5-phosphate (R01529, EC 5.1.3.1). Catalysed by ribulose-phosphate 3-epimerase: HBZC1_03800.
5) D-Ribulose 5-phosphate <=> D-Ribose 5-phosphate. D-Ribose 5-phosphate <=> D-Ribulose 5-phosphate (R01056, EC 5.3.1.6). Catalysed by ribose 5-phosphate isomerase B: HBZC1_03320.

## Citrate cycle, first carbon oxidation, oxaloacetate => 2-oxoglutarate (module M00010, complete in this genome)
1) Oxaloacetate + Acetyl-CoA => Citrate. Citrate + CoA <=> Acetyl-CoA + H2O + Oxaloacetate (R00351, EC 2.3.3.1, 2.3.3.5). Catalysed by citrate synthase: HBZC1_05600; 2-methylcitrate synthase: HBZC1_01560.
2) Citrate => Isocitrate. Citrate <=> cis-Aconitate + H2O (R01325, EC 4.2.1.3). Catalysed by aconitate hydratase 2 / 2-methylisocitrate dehydratase: HBZC1_06010. Then: Isocitrate <=> cis-Aconitate + H2O (R01900, EC 4.2.1.3). Catalysed by aconitate hydratase 2 / 2-methylisocitrate dehydratase: HBZC1_06010. Alternatively: Citrate <=> Isocitrate (R01324, EC 4.2.1.3). Catalysed by aconitate hydratase 2 / 2-methylisocitrate dehydratase: HBZC1_06010.
3) Isocitrate => 2-Oxoglutarate. Isocitrate + NADP+ <=> Oxalosuccinate + NADPH + H+ (R01899, EC 1.1.1.42). Catalysed by isocitrate dehydrogenase: HBZC1_05610. Then: Oxalosuccinate <=> 2-Oxoglutarate + CO2 (R00268, EC 1.1.1.42). Catalysed by isocitrate dehydrogenase: HBZC1_05610. Alternatively: Isocitrate + NADP+ <=> 2-Oxoglutarate + CO2 + NADPH + H+ (R00267, EC 1.1.1.42). Catalysed by isocitrate dehydrogenase: HBZC1_05610.

## Cysteine biosynthesis, serine => cysteine (module M00021, complete in this genome)
1) L-Serine => O-Acetyl-L-serine. L-Serine + Acetyl-CoA <=> O-Acetyl-L-serine + CoA (R00586, EC 2.3.1.30). Catalysed by serine O-acetyltransferase: HBZC1_08380.
2) O-Acetyl-L-serine + Hydrogen sulfide => L-Cysteine. O-Acetyl-L-serine + Hydrogen sulfide <=> L-Cysteine + Acetate (R00897, EC 2.5.1.47). Catalysed by cysteine synthase: HBZC1_02640, HBZC1_08390.

## Valine/isoleucine biosynthesis, pyruvate => valine / 2-oxobutanoate => isoleucine (module M00019, partly present)
1) Pyruvate => (S)-2-Acetolactate. Reaction R00226. No gene is listed for this step.
2) (S)-2-Acetolactate <=> 3-Hydroxy-3-methyl-2-oxobutanoic acid (R05071, EC 1.1.1.86). Catalysed by ketol-acid reductoisomerase: HBZC1_05510.
3) 3-Hydroxy-3-methyl-2-oxobutanoic acid => (R)-2,3-Dihydroxy-3-methylbutanoate. (R)-2,3-Dihydroxy-3-methylbutanoate + NADP+ <=> 3-Hydroxy-3-methyl-2-oxobutanoic acid + NADPH + H+ (R04440, EC 1.1.1.86). Catalysed by ketol-acid reductoisomerase: HBZC1_05510.
* Alternative to steps 2-3: (S)-2-Acetolactate => (R)-2,3-Dihydroxy-3-methylbutanoate. (R)-2,3-Dihydroxy-3-methylbutanoate + NADP+ <=> (S)-2-Acetolactate + NADPH + H+ (R04439, EC 1.1.1.86). Catalysed by ketol-acid reductoisomerase: HBZC1_05510.
4) (R)-2,3-Dihydroxy-3-methylbutanoate => 3-Methyl-2-oxobutanoic acid. Reaction R04441. No gene is listed for this step.
5) 3-Methyl-2-oxobutanoic acid <=> L-Valine. L-Valine + 2-Oxoglutarate <=> 3-Methyl-2-oxobutanoic acid + L-Glutamate (R01214, EC 2.6.1.42). Catalysed by branched-chain amino acid aminotransferase: HBZC1_02180, HBZC1_12410.
6) New starting compound: 2-Oxobutanoate => (S)-2-Aceto-2-hydroxybutanoate. Reaction R08648. No gene is listed for this step.
7) (S)-2-Aceto-2-hydroxybutanoate <=> (R)-3-Hydroxy-3-methyl-2-oxopentanoate (R05069, EC 1.1.1.86). Catalysed by ketol-acid reductoisomerase: HBZC1_05510.
8) (R)-3-Hydroxy-3-methyl-2-oxopentanoate => (R)-2,3-Dihydroxy-3-methylpentanoate. (R)-2,3-Dihydroxy-3-methylpentanoate + NADP+ <=> (R)-3-Hydroxy-3-methyl-2-oxopentanoate + NADPH + H+ (R05068, EC 1.1.1.86). Catalysed by ketol-acid reductoisomerase: HBZC1_05510.
9) (R)-2,3-Dihydroxy-3-methylpentanoate => (S)-3-Methyl-2-oxopentanoic acid. Reaction R05070. No gene is listed for this step.
10) (S)-3-Methyl-2-oxopentanoic acid <=> L-Isoleucine. L-Isoleucine + 2-Oxoglutarate <=> (S)-3-Methyl-2-oxopentanoic acid + L-Glutamate (R02199, EC 2.6.1.42). Catalysed by branched-chain amino acid aminotransferase: HBZC1_02180, HBZC1_12410.

## Glycolysis, core module involving three-carbon compounds (module M00002, partly present)
1) Glycerone phosphate <=> D-Glyceraldehyde 3-phosphate. D-Glyceraldehyde 3-phosphate <=> Glycerone phosphate (R01015, EC 5.3.1.1). Catalysed by triosephosphate isomerase (TIM): HBZC1_01890.
2) D-Glyceraldehyde 3-phosphate <=> 3-Phospho-D-glyceroyl phosphate. D-Glyceraldehyde 3-phosphate + Orthophosphate + NAD+ <=> 3-Phospho-D-glyceroyl phosphate + NADH + H+ (R01061, EC 1.2.1.12). Catalysed by glyceraldehyde 3-phosphate dehydrogenase (phosphorylating): HBZC1_00990, HBZC1_11540.
3) 3-Phospho-D-glyceroyl phosphate <=> 3-Phospho-D-glycerate. ATP + 3-Phospho-D-glycerate <=> ADP + 3-Phospho-D-glyceroyl phosphate (R01512, EC 2.7.2.3). Catalysed by phosphoglycerate kinase: HBZC1_11550.
4) 3-Phospho-D-glycerate <=> 2-Phospho-D-glycerate. 2-Phospho-D-glycerate <=> 3-Phospho-D-glycerate (R01518, EC 5.4.2.12). Catalysed by 2,3-bisphosphoglycerate-independent phosphoglycerate mutase: HBZC1_12620.
5) 2-Phospho-D-glycerate <=> Phosphoenolpyruvate. 2-Phospho-D-glycerate <=> Phosphoenolpyruvate + H2O (R00658, EC 4.2.1.11). Catalysed by enolase 1/2/3: HBZC1_15290.
6) Phosphoenolpyruvate => Pyruvate. Reaction R00200. No gene is listed for this step.

## Serine biosynthesis, glycerate-3P => serine (module M00020, partly present)
1) 3-Phospho-D-glycerate <=> 3-Phosphonooxypyruvate. 3-Phospho-D-glycerate + NAD+ <=> 3-Phosphonooxypyruvate + NADH + H+ (R01513, EC 1.1.1.95). Catalysed by D-3-phosphoglycerate dehydrogenase / 2-oxoglutarate reductase: HBZC1_08180.
2) 3-Phosphonooxypyruvate <=> O-Phospho-L-serine. Reaction R04173. No gene is listed for this step.
3) O-Phospho-L-serine => L-Serine. O-Phospho-L-serine + H2O <=> L-Serine + Orthophosphate (R00582, EC 3.1.3.3). Catalysed by phosphoserine phosphatase: HBZC1_07430, HBZC1_07990.

## Further reactions
* L-Cystathionine => L-Homocysteine. L-Cystathionine + H2O <=> L-Homocysteine + Ammonia + Pyruvate (R01286, EC 4.4.1.13). Catalysed by cysteine-S-conjugate beta-lyase: HBZC1_02630.
* L-Methionine => S-Adenosyl-L-methionine. Orthophosphate + Diphosphate + S-Adenosyl-L-methionine <=> ATP + L-Methionine + H2O (R00177, EC 2.5.1.6). Catalysed by S-adenosylmethionine synthetase: HBZC1_04190.
* S-Ribosyl-L-homocysteine => L-Homocysteine. S-Ribosyl-L-homocysteine <=> (S)-4,5-Dihydroxypentane-2,3-dione + L-Homocysteine (R01291, EC 4.4.1.21). Catalysed by S-ribosylhomocysteine lyase: HBZC1_02620.
* L-Arginine => L-Ornithine + Urea. L-Arginine + H2O <=> L-Ornithine + Urea (R00551, EC 3.5.3.1). Catalysed by arginase: HBZC1_16540.
* D-Fructose 1,6-bisphosphate <=> D-Glyceraldehyde 3-phosphate. D-Fructose 1,6-bisphosphate <=> Glycerone phosphate + D-Glyceraldehyde 3-phosphate (R01068, EC 4.1.2.13). Catalysed by fructose-bisphosphate aldolase, class II: HBZC1_01700.
* (S)-1-Pyrroline-5-carboxylate => L-Proline. L-Proline + NADP+ <=> (S)-1-Pyrroline-5-carboxylate + NADPH + H+ (R01251, EC 1.5.1.2). Catalysed by pyrroline-5-carboxylate reductase: HBZC1_02800.
* Phenylpyruvate => L-Phenylalanine. L-Phenylalanine + 2-Oxoglutarate <=> Phenylpyruvate + L-Glutamate (R00694, EC 2.6.1.1). Catalysed by aspartate aminotransferase: HBZC1_01580.
* Prephenate => 3-(4-Hydroxyphenyl)pyruvate. Prephenate + NAD+ <=> 3-(4-Hydroxyphenyl)pyruvate + CO2 + NADH + H+ (R01728, EC 1.3.1.12). Catalysed by prephenate dehydrogenase: HBZC1_02750.
* 3-(4-Hydroxyphenyl)pyruvate => L-Tyrosine. L-Tyrosine + 2-Oxoglutarate <=> 3-(4-Hydroxyphenyl)pyruvate + L-Glutamate (R00734, EC 2.6.1.1). Catalysed by aspartate aminotransferase: HBZC1_01580.
* D-Ribose 5-phosphate => 5-Phospho-alpha-D-ribose 1-diphosphate. ATP + D-Ribose 5-phosphate <=> AMP + 5-Phospho-alpha-D-ribose 1-diphosphate (R01049, EC 2.7.6.1). Catalysed by ribose-phosphate pyrophosphokinase: HBZC1_03460.
* L-Aspartate <=> Oxaloacetate. L-Aspartate + 2-Oxoglutarate <=> Oxaloacetate + L-Glutamate (R00355, EC 2.6.1.1). Catalysed by aspartate aminotransferase: HBZC1_01580.
* L-Glutamate => L-Glutamine. ATP + L-Glutamate + Ammonia <=> ADP + Orthophosphate + L-Glutamine (R00253, EC 6.3.1.2). Catalysed by glutamine synthetase: HBZC1_06980.
* Glycine <=> L-Serine. 5,10-Methylenetetrahydrofolate + Glycine + H2O <=> Tetrahydrofolate + L-Serine (R00945, EC 2.1.2.1). Catalysed by glycine hydroxymethyltransferase: HBZC1_02050.
* L-Serine => Pyruvate. L-Serine <=> Pyruvate + Ammonia (R00220, EC 4.3.1.17). Catalysed by L-serine dehydratase: HBZC1_13770, HBZC1_13780.
* (S)-1-Pyrroline-5-carboxylate => L-Proline. L-Proline + NAD+ <=> (S)-1-Pyrroline-5-carboxylate + NADH + H+ (R01248, EC 1.5.1.2). Catalysed by pyrroline-5-carboxylate reductase: HBZC1_02800.
* O-Phospho-L-serine => L-Cysteine. O-Phospho-L-serine + Hydrogen sulfide <=> L-Cysteine + Orthophosphate (R07274, EC 2.5.1.47). Catalysed by cysteine synthase: HBZC1_02640, HBZC1_08390.
* L-Leucine <=> 4-Methyl-2-oxopentanoate. L-Leucine + 2-Oxoglutarate <=> 4-Methyl-2-oxopentanoate + L-Glutamate (R01090, EC 2.6.1.42). Catalysed by branched-chain amino acid aminotransferase: HBZC1_02180, HBZC1_12410.

## Modules complete in this genome
* Cysteine biosynthesis, serine => cysteine (M00021)
* Shikimate pathway, phosphoenolpyruvate + erythrose-4P => chorismate (M00022)
* Tryptophan biosynthesis, chorismate => tryptophan (M00023)
* Citrate cycle, first carbon oxidation, oxaloacetate => 2-oxoglutarate (M00010)
* PRPP biosynthesis, ribose-5P => PRPP (M00005)
* Pentose phosphate pathway, non-oxidative phase, fructose-6P => ribose-5P (M00007)
* Lysine biosynthesis, succinyl-DAP pathway, aspartate => lysine (M00016)
* Threonine biosynthesis, aspartate => homoserine => threonine (M00018)
